EMBL GEMs Terrisporobacter glycolicus ATCC 14880 DSM 1288: Nucleotide Salvage Pathway
Organism: Terrisporobacter glycolicus ATCC 14880 DSM 1288
92 reactions and 55 genes.
The model file names no subsystems; reactions are grouped by the subsystem or pathway that their identifiers have in BiGG, VMH, KEGG or MetaCyc, so a group may be only a fragment of its pathway.

1. Adenylate kinase, EC 2.7.4.3
   AMP + ATP ⇌ 2 ADP  (cytosol)
   Genes: WP_018590388.1

2. Adentylate kinase (GTP), EC 2.7.4.4
   AMP + GTP ⇌ ADP + GDP  (cytosol)
   Genes: WP_018590388.1 or WP_018592000.1

3. Adenylate cyclase, EC 4.6.1.1
   ATP → CAMP + Diphosphate  (cytosol)
   Genes: WP_018591201.1

4. 3',5'-cyclic-nucleotide phosphodiesterase, EC 3.1.4.53
   CAMP + H2O → AMP + H+  (cytosol)
   Genes: WP_018589122.1

5. ATP amine hydrolysis (spontaneous), EC 3.5.4.18
   ATP + H+ + H2O → ITP + Ammonium  (cytosol)
   Genes: none (spontaneous)

6. Adentylate kinase (ITP)
   AMP + ITP ⇌ ADP + IDP  (cytosol)
   Genes: WP_018590388.1

7. Nucleoside-triphosphatase (ITP), EC 3.6.1.5
   H2O + ITP → H+ + IDP + Phosphate  (cytosol)
   Genes: WP_018589795.1

8. Nucleoside triphosphate pyrophosphorylase (itp), EC 3.6.1.8
   H2O + ITP → H+ + IMP + Diphosphate  (cytosol)
   Genes: WP_018591844.1 or WP_018591955.1

9. 5'-nucleotidase (IMP), EC 3.1.3.5
   H2O + IMP → Inosine + Phosphate  (cytosol)
   Genes: WP_018589374.1

10. Inosine hydrolase, EC 3.2.2.8
   H2O + Inosine → Hypoxanthine + D-Ribose  (cytosol)
   Genes: WP_018589364.1 or WP_018592646.1

11. Hypoxanthine dehydrogenase, EC 1.17.1.4
   H2O + Hypoxanthine + NAD+ → H+ + NADH + Xanthine  (cytosol)
   Genes: WP_018589258.1 or WP_018590510.1

12. Purine-nucleoside phosphorylase (Xanthosine), EC 2.4.2.1
   Phosphate + Xanthosine ⇌ Alpha-D-Ribose 1-phosphate + Xanthine  (cytosol)
   Genes: WP_026254992.1

13. Purine-nucleoside phosphorylase (Adenosine), EC 2.4.2.1
   Adenosine + Phosphate ⇌ Adenine + Alpha-D-Ribose 1-phosphate  (cytosol)
   Genes: WP_018590968.1 or WP_026254992.1

14. Adenine deaminase, EC 3.5.4.2
   Adenine + H+ + H2O → Hypoxanthine + Ammonium  (cytosol)
   Genes: WP_018589939.1

15. Hypoxanthine phosphoribosyltransferase (Hypoxanthine), EC 2.4.2.8
   Hypoxanthine + 5-Phospho-alpha-D-ribose 1-diphosphate → IMP + Diphosphate  (cytosol)
   Genes: WP_018589158.1 or WP_018591791.1

16. Purine-nucleoside phosphorylase (Inosine), EC 2.4.2.15
   Inosine + Phosphate ⇌ Hypoxanthine + Alpha-D-Ribose 1-phosphate  (cytosol)
   Genes: WP_026254992.1

17. Purine-nucleoside phosphorylase (Deoxyinosine), EC 2.4.2.4
   Deoxyinosine + Phosphate ⇌ 2-Deoxy-D-ribose 1-phosphate + Hypoxanthine  (cytosol)
   Genes: WP_026254992.1

18. Deoxyuridine phosphorylase, EC 2.4.2.4
   Deoxyuridine + Phosphate ⇌ 2-Deoxy-D-ribose 1-phosphate + Uracil  (cytosol)
   Genes: WP_018589747.1 or WP_018590968.1 or WP_026254992.1

19. Purine-nucleoside phosphorylase (Deoxyadenosine), EC 2.4.2.1
   Deoxyadenosine + Phosphate ⇌ 2-Deoxy-D-ribose 1-phosphate + Adenine  (cytosol)
   Genes: WP_018590968.1 or WP_026254992.1

20. Purine-nucleoside phosphorylase (Deoxyguanosine), EC 2.4.2.4
   Deoxyguanosine + Phosphate ⇌ 2-Deoxy-D-ribose 1-phosphate + Guanine  (cytosol)
   Genes: WP_026254992.1

21. Thymidine phosphorylase, EC 2.4.2.4
   Phosphate + Thymidine ⇌ 2-Deoxy-D-ribose 1-phosphate + Thymine  (cytosol)
   Genes: WP_018589747.1

22. Guanine phosphoribosyltransferase, EC 2.4.2.8
   Guanine + 5-Phospho-alpha-D-ribose 1-diphosphate → GMP + Diphosphate  (cytosol)
   Genes: WP_018589158.1 or WP_018591791.1 or WP_018592140.1

23. Guanylate kinase (GMP:ATP), EC 2.7.4.8
   ATP + GMP ⇌ ADP + GDP  (cytosol)
   Genes: WP_018589807.1 or WP_018592000.1

24. 5'-nucleotidase (GMP), EC 3.1.3.5
   GMP + H2O → Guanosine + Phosphate  (cytosol)
   Genes: WP_018589374.1

25. Purine-nucleoside phosphorylase (Guanosine), EC 2.4.2.15
   Guanosine + Phosphate ⇌ Guanine + Alpha-D-Ribose 1-phosphate  (cytosol)
   Genes: WP_026254992.1

26. Pyrimidine-nucleoside phosphorylase (uracil), EC 2.4.2.3
   Phosphate + Uridine ⇌ Alpha-D-Ribose 1-phosphate + Uracil  (cytosol)
   Genes: WP_018589747.1

27. Dihydrouracil dehydrogenase (NAD), EC 1.3.1.1
   5,6-dihydrouracil + NAD+ ⇌ H+ + NADH + Uracil  (cytosol)
   Genes: WP_018589530.1 and WP_018589531.1

28. Uracil phosphoribosyltransferase, EC 2.4.2.9
   5-Phospho-alpha-D-ribose 1-diphosphate + Uracil → Diphosphate + UMP  (cytosol)
   Genes: WP_018589815.1 or WP_018591934.1

29. 5'-nucleotidase (UMP), EC 3.1.3.5
   H2O + UMP → Phosphate + Uridine  (cytosol)
   Genes: WP_018589374.1

30. Uridine kinase  ATPUridine, EC 2.7.1.48
   ATP + Uridine → ADP + H+ + UMP  (cytosol)
   Genes: WP_018592022.1 or WP_018592883.1

31. UMP kinase, EC 2.7.4.4
   ATP + UMP ⇌ ADP + UDP  (cytosol)
   Genes: WP_018589451.1 or WP_018590891.1

32. Uridine kinase (GTP:Uridine), EC 2.7.1.48
   GTP + Uridine → GDP + H+ + UMP  (cytosol)
   Genes: WP_018592022.1 or WP_018592883.1

33. Adenine phosphoribosyltransferase, EC 2.4.2.8
   Adenine + 5-Phospho-alpha-D-ribose 1-diphosphate → AMP + Diphosphate  (cytosol)
   Genes: WP_018592140.1

34. Xanthine dehydrogenase, EC 1.17.1.4
   H2O + NAD+ + Xanthine → H+ + NADH + Urate  (cytosol)
   Genes: WP_018589258.1 or WP_018590510.1

35. Xanthine phosphoribosyltransferase, EC 2.4.2.8
   5-Phospho-alpha-D-ribose 1-diphosphate + Xanthine → Diphosphate + Xanthosine 5'-phosphate  (cytosol)
   Genes: WP_018591811.1

36. 5'-nucleotidase (XMP), EC 3.1.3.5
   H2O + Xanthosine 5'-phosphate → Phosphate + Xanthosine  (cytosol)
   Genes: WP_018589374.1

37. Xanthosine hydrolase, EC 3.2.2.1
   H2O + Xanthosine → D-Ribose + Xanthine  (cytosol)
   Genes: WP_018592646.1

38. Cytosine deaminase, EC 3.5.4.1
   Cytosine + H+ + H2O → Ammonium + Uracil  (cytosol)
   Genes: WP_018589872.1 or WP_018590939.1

39. Cytidylate kinase (CMP), EC 2.7.4.25
   ATP + CMP ⇌ ADP + CDP  (cytosol)
   Genes: WP_018590891.1

40. Pyruvate kinase(4), EC 2.7.1.40
   CDP + H+ + Phosphoenolpyruvate → CTP + Pyruvate  (cytosol)

41. Nucleoside-triphosphatase (CTP), EC 3.6.1.5
   CTP + H2O → CDP + H+ + Phosphate  (cytosol)
   Genes: WP_018589795.1

42. Ribonucleoside-diphosphate reductase (CDP), EC 1.17.4.1
   CDP + Reduced thioredoxin → DCDP + H2O + Oxidized thioredoxin  (cytosol)
   Genes: WP_018589462.1 or WP_018592255.1

43. Cytidylate kinase (dCMP), EC 2.7.4.25
   ATP + DCMP ⇌ ADP + DCDP  (cytosol)
   Genes: WP_018590891.1

44. Nucleoside triphosphate pyrophosphorylase (ctp), EC 3.6.1.8
   CTP + H2O → CMP + H+ + Diphosphate  (cytosol)
   Genes: WP_018591955.1

45. Ribonucleoside triphosphate reductase  CTP, EC 1.17.4.2
   CTP + Reduced thioredoxin → DCTP + H2O + Oxidized thioredoxin  (cytosol)
   Genes: WP_018590941.1 or WP_018591102.1 or WP_018592154.1

46. Nucleoside triphosphate pyrophosphorylase (dctp), EC 3.6.1.65
   DCTP + H2O → DCMP + H+ + Diphosphate  (cytosol)
   Genes: WP_018591955.1

47. 5'-nucleotidase (dCMP), EC 3.1.3.89
   DCMP + H2O → Deoxycytidine + Phosphate  (cytosol)
   Genes: WP_018589374.1

48. Deoxycytidine deaminase, EC 3.5.4.5
   Deoxycytidine + H+ + H2O → Deoxyuridine + Ammonium  (cytosol)
   Genes: WP_018592571.1

49. Deoxyuridine kinase (ATP:Deoxyuridine), EC 2.7.1.21
   ATP + Deoxyuridine → ADP + DUMP + H+  (cytosol)
   Genes: WP_018591941.1

50. 5'-nucleotidase (dUMP), EC 3.1.3.89
   DUMP + H2O → Deoxyuridine + Phosphate  (cytosol)
   Genes: WP_018589374.1

51. Thymidylate synthase, EC 2.1.1.45
   DUMP + 5,10-Methylenetetrahydrofolate → 7,8-Dihydrofolate + DTMP  (cytosol)
   Genes: WP_018590469.1

52. DTMP kinase, EC 2.7.4.9
   ATP + DTMP ⇌ ADP + DTDP  (cytosol)

53. Nucleoside-diphosphate kinase (ATP:dTDP), EC 2.7.4.6
   ATP + DTDP ⇌ ADP + DTTP  (cytosol)

54. Nucleoside triphosphate pyrophosphorylase (dttp), EC 3.6.1.19
   DTTP + H2O → DTMP + H+ + Diphosphate  (cytosol)
   Genes: WP_018591955.1

55. 5'-nucleotidase (dTMP), EC 3.1.3.89
   DTMP + H2O → Phosphate + Thymidine  (cytosol)
   Genes: WP_018589374.1

56. Thymidine kinase (ATP:thymidine), EC 2.7.1.21
   ATP + Thymidine → ADP + DTMP + H+  (cytosol)
   Genes: WP_018591941.1

57. Uridylate kinase (dUMP), EC 2.7.4.9
   ATP + DUMP ⇌ ADP + DUDP  (cytosol)
   Genes: WP_018589451.1 or WP_018590891.1

58. Diguanylate cyclase
   2 GTP → 2 Diphosphate + Cyclic diguanosine monophosphate  (cytosol)
   Genes: WP_018589078.1 or WP_018589133.1 or WP_018589265.1 or WP_018589267.1 or WP_018589917.1 or WP_018589926.1 or WP_018590655.1 or WP_018591729.1 or WP_018592793.1 or WP_018592890.1

59. GTP amine hydrolysis (spontaneous)
   GTP + H+ + H2O → Ammonium + XTP  (cytosol)
   Genes: none (spontaneous)

60. Nucleoside triphosphate pyrophosphorylase (xtp), EC 3.6.1.66
   H2O + XTP → H+ + Diphosphate + Xanthosine 5'-phosphate  (cytosol)
   Genes: WP_018591844.1

61. Linear diguanylate phosphodiesterase
   H2O + 5-Phosphoguanylyl(3->5)guanosine → 2 GMP + H+  (cytosol)

62. Nicotinate-nucleotide adenylyltransferase, EC 2.7.7.18
   ATP + H+ + Nicotinate D-ribonucleotide ⇌ Deamino-NAD+ + Diphosphate  (cytosol)
   Genes: WP_018591519.1

63. 5'-nucleotidase (CMP), EC 3.1.3.91
   CMP + H2O → Cytidine + Phosphate  (cytosol)
   Genes: WP_018589374.1

64. Cytidine deaminase, EC 3.5.4.5
   Cytidine + H+ + H2O → Ammonium + Uridine  (cytosol)
   Genes: WP_018592571.1

65. ATP:cytidine 5'-phosphotransferase, EC 2.7.1.48
   ATP + Cytidine → ADP + CMP + H+  (cytosol)
   Genes: WP_018592883.1

66. Cytidine kinase (GTP), EC 2.7.1.48
   Cytidine + GTP → CMP + GDP + H+  (cytosol)
   Genes: WP_018592022.1 or WP_018592883.1

67. 5'-nucleotidase (AMP), EC 3.1.3.5
   AMP + H2O → Adenosine + Phosphate  (cytosol)
   Genes: WP_018589374.1

68. Adenosine deaminase, EC 3.5.4.4
   Adenosine + H+ + H2O → Inosine + Ammonium  (cytosol)
   Genes: WP_018590591.1

69. Adenosine kinase, EC 2.7.1.74
   Adenosine + ATP → ADP + AMP + H+  (cytosol)
   Genes: WP_018590235.1 or WP_018590388.1

70. Nucleoside-triphosphatase (GTP), EC 3.6.5.6
   GTP + H2O → GDP + H+ + Phosphate  (cytosol)
   Genes: WP_018589795.1

71. Nucleoside triphosphate pyrophosphorylase (gtp), EC 3.6.1.8
   GTP + H2O → GMP + H+ + Diphosphate  (cytosol)
   Genes: WP_018591955.1

72. Nucleoside triphosphate pyrophosphorylase (atp), EC 3.6.1.8
   ATP + H2O → AMP + H+ + Diphosphate  (cytosol)
   Genes: WP_018591955.1

73. Nucleoside triphosphate pyrophosphorylase (utp), EC 3.6.1.8
   H2O + UTP → H+ + Diphosphate + UMP  (cytosol)
   Genes: WP_018591955.1

74. Ribonucleoside-diphosphate reductase (ADP), EC 1.17.4.1
   ADP + Reduced thioredoxin → DADP + H2O + Oxidized thioredoxin  (cytosol)
   Genes: WP_018589462.1 or WP_018592255.1

75. Deoxyadenylate kinase, EC 2.7.4.3
   ATP + DAMP ⇌ ADP + DADP  (cytosol)
   Genes: WP_018589757.1 or WP_018590388.1

76. Ribonucleoside-diphosphate reductase (GDP), EC 1.17.4.1
   GDP + Reduced thioredoxin → DGDP + H2O + Oxidized thioredoxin  (cytosol)
   Genes: WP_018589462.1 or WP_018592255.1

77. Deoxyguanylate kinase (dGMP:ATP), EC 2.7.4.8
   ATP + DGMP ⇌ ADP + DGDP  (cytosol)
   Genes: WP_018589807.1

78. Ribonucleoside-diphosphate reductase (GDP) (glutaredoxin)
   GDP + Glutaredoxin (reduced) → DGDP + Glutaredoxin (oxidized) + H2O  (cytosol)

79. Ribonucleoside-diphosphate reductase (UDP), EC 1.17.4.1
   Reduced thioredoxin + UDP → DUDP + H2O + Oxidized thioredoxin  (cytosol)
   Genes: WP_018589462.1 or WP_018592255.1

80. Ribonucleoside triphosphate reductase  ATP, EC 1.17.4.2
   ATP + Reduced thioredoxin → DATP + H2O + Oxidized thioredoxin  (cytosol)
   Genes: WP_018590941.1 or WP_018591102.1 or WP_018592154.1

81. DATP amine hydrolysis (spontaneous)
   DATP + H+ + H2O → DITP + Ammonium  (cytosol)
   Genes: none (spontaneous)

82. Nucleoside triphosphate pyrophosphorylase (ditp), EC 3.6.1.66
   DITP + H2O → DIMP + H+ + Diphosphate  (cytosol)
   Genes: WP_018591844.1 or WP_018591955.1

83. 5'-nucleotidase (dIMP)
   DIMP + H2O → Deoxyinosine + Phosphate  (cytosol)

84. Nucleoside triphosphate pyrophosphorylase (datp), EC 3.6.1.19
   DATP + H2O → DAMP + H+ + Diphosphate  (cytosol)
   Genes: WP_018591955.1

85. 5'-nucleotidase (dAMP), EC 3.1.3.89
   DAMP + H2O → Deoxyadenosine + Phosphate  (cytosol)
   Genes: WP_018589374.1

86. Deoxyadenosine deaminase, EC 3.5.4.4
   Deoxyadenosine + H+ + H2O → Deoxyinosine + Ammonium  (cytosol)
   Genes: WP_018590591.1

87. Ribonucleoside triphosphate reductase  GTP, EC 1.17.4.2
   GTP + Reduced thioredoxin → DGTP + H2O + Oxidized thioredoxin  (cytosol)
   Genes: WP_018590941.1 or WP_018591102.1 or WP_018592154.1

88. Nucleoside triphosphate pyrophosphorylase (dgtp), EC 3.6.1.19
   DGTP + H2O → DGMP + H+ + Diphosphate  (cytosol)
   Genes: WP_018591955.1

89. 5'-nucleotidase (dGMP), EC 3.1.3.89
   DGMP + H2O → Deoxyguanosine + Phosphate  (cytosol)
   Genes: WP_018589374.1

90. Nucleoside triphosphate tripolyhydrolase, EC 3.1.5.1
   DGTP + H2O → Deoxyguanosine + Inorganic triphosphate  (cytosol)
   Genes: WP_018591256.1

91. Ribonucleoside triphosphate reductase  UTP, EC 1.17.4.2
   Reduced thioredoxin + UTP → DUTP + H2O + Oxidized thioredoxin  (cytosol)
   Genes: WP_018590941.1 or WP_018591102.1 or WP_018592154.1

92. DUTP diphosphatase, EC 3.6.1.23
   DUTP + H2O → DUMP + H+ + Diphosphate  (cytosol)
   Genes: WP_018591435.1